Histidine metabolism in Faucicola osloensis
Subsystem of 34062.31 (emmamglass/PATHGENN), a genome-scale metabolic model of Faucicola osloensis. It holds 13 reactions and 17 genes.
The model file names no subsystems; reactions are grouped by the subsystem or pathway that their identifiers have in BiGG, VMH, KEGG or MetaCyc, so a group may be only a fragment of its pathway.
Identifiers like mos:AXE82_00795 are KEGG genes, often of other species, which seem to stand in for this genome's matching genes.

- ATP + PRPP → Phosphoribosyl-ATP + PPi + H+ in the cytosol. Phosphoribosyladenosine Triphosphate:Pyrophosphate Phosphoribosyltransferase (EC 2.4.2.17), encoded by mos:AXE82_00795 or mos:AXE82_04215.
- Imidazole acetaldehyde + H2O + NAD ⇌ 4-Imidazoleacetate + NADH + 2 H+ in the cytosol. Imidazole acetaldehyde:NAD+ oxidoreductase (EC 1.2.1.3), encoded by bxe:Bxe_A0172 or sld:T261_0279.
- 4-Imidazolone-5-propanoate + H2O → N-Formimino-L-glutamate in the cytosol. 4-imidazolone-5-propanoate amidohydrolase (EC 3.5.2.7), encoded by mcat:MC25239_00415.
- H2O + N-Formimino-L-glutamate ⇌ N-Formyl-L-glutamate + NH3 in the cytosol. N-Formimino-L-glutamate iminohydrolase (EC 3.5.3.13), encoded by mno:Mnod_1040.
- phosphoribosylformiminoaicar-phosphate ⇌ phosphoribulosylformimino-AICAR-phosphate in the cytosol. 1-(5-Phosphoribosyl)-5-[(5-Phosphoribosylamino)Methylideneamino]Imidazole-4-Carboxamide Ketol-Isomerase (EC 5.3.1.16), encoded by mos:AXE82_08085.
- phosphoribulosylformimino-AICAR-phosphate + L-Glutamine → D-erythro-imidazol-glycerol-phosphate + L-Glutamate + H+ + AICAR in the cytosol. GLUTAMIDOTRANS-RXN (EC 2.4.2.-, 4.1.3.-, 4.3.2.10), encoded by mos:AXE82_08195 or mos:AXE82_06890 or rsy:RSUY_05230.
- L-Glutamate + imidazole acetol-phosphate ⇌ L-histidinol-phosphate + 2-Oxoglutarate in the cytosol. 5-Amino-2-oxopentanoate:2-oxoglutarate aminotransferase (EC 2.6.1.9), encoded by mos:AXE82_01275 or mos:AXE82_03650.
- L-Glutamate + Formamide → N-Formimino-L-glutamate + H2O in the cytosol. N-Formimino-L-glutamate formiminohydrolase (EC 3.5.3.8), encoded by mcat:MC25239_00414.
- D-erythro-imidazol-glycerol-phosphate → imidazole acetol-phosphate + H2O in the cytosol. D-erythro-1-(Imidazol-4-yl)glycerol 3-phosphate hydro-lyase (EC 4.2.1.19), encoded by mos:AXE82_07085.
- 4-Imidazolone-5-propanoate ⇌ H2O + Urocanate in the cytosol. 4,5-Dihydro-4-oxo-5-imidazolepropanoate hydro-lyase (EC 4.2.1.49), encoded by mcun:NCTC10297_00906.
- L-Histidinol + NAD ⇌ NADH + H+ + L-Histidinal in the cytosol. Histidinol dehydrogenase (EC 1.1.1.23), encoded by mos:AXE82_04205.
- L-Histidinal + H2O + NAD ⇌ NADH + 2 H+ + L-Histidine in the cytosol. Histidinal dehydrogenase (EC 1.1.1.23), encoded by mos:AXE82_04205.
- L-Histidine → Urocanate + NH3 in the cytosol. L-Histidine Ammonia-Lyase (Urocanate-Forming) (EC 4.3.1.3), encoded by mcs:DR90_1508.

Genes: mos:AXE82_00795, mos:AXE82_04215, mos:AXE82_08195, mos:AXE82_06890, rsy:RSUY_05230, mos:AXE82_07085, mos:AXE82_01275, mos:AXE82_03650, mcs:DR90_1508, bxe:Bxe_A0172, sld:T261_0279, mcat:MC25239_00415, mos:AXE82_08085, mno:Mnod_1040, mcun:NCTC10297_00906, mos:AXE82_04205, mcat:MC25239_00414